One subsystem of No description (dengxiao01/model_contorl), a genome-scale metabolic model of Klebsiella pneumoniae subsp. pneumoniae MGH 78578: 3 reactions and 3 genes.
The model file names no subsystems; reactions are grouped by the subsystem or pathway that their identifiers have in BiGG, VMH, KEGG or MetaCyc, so a group may be only a fragment of its pathway.

reaction | equation | compartment | EC | gene rule | PMID
mnxr108415 | L-rhamnonate ⇌ 2-dehydro-3-deoxy-L-rhamnonate + H2O | generic compartment 1 | 4.2.1.90 | rhmD;KPN78578_26080;KPN_02652 | -
mnxr107415 | 2-dehydro-3-deoxy-L-rhamnonate ⇌ pyruvate + (S)-lactaldehyde | generic compartment 1 | 4.1.2.-, 4.1.2.53 | rhmA;KPN78578_26060;KPN_02650 | -
mnxr146305 | L-rhamnulose ⇌ L-rhamnopyranose | generic compartment 1 | 5.3.1.14 | rhaA;KPN78578_41670;KPN_04212 | -

Subsystem: Fructose and mannose metabolism